KBase model GCF_000442645.1: D-Glutamine and D-glutamate metabolism
Organism: Corynebacterium maris DSM 45190
3 reactions and 3 genes.
The model file names no subsystems; reactions are grouped by the subsystem or pathway that their identifiers have in BiGG, VMH, KEGG or MetaCyc, so a group may be only a fragment of its pathway.

1. UDP-N-acetylmuramate:L-alanine ligase (ADP-forming) (rxn02286_c0), EC 6.3.2.8
   ATP + L-Alanine + UDP-MurNAc -> ADP + Phosphate + H+ + UDP-N-acetylmuramoyl-L-alanine  (cytosol)
   Genes: B841_RS08890
   KEGG R03193

2. UDP-N-acetylmuramoyl-L-alanine:D-glutamate ligase(ADP-forming) (rxn02008_c0), EC 6.3.2.9
   ATP + D-Glutamate + UDP-N-acetylmuramoyl-L-alanine -> ADP + Phosphate + H+ + UDP-N-acetylmuramoyl-L-alanyl-D-glutamate  (cytosol)
   Genes: B841_RS08905
   KEGG R02783

3. glutamate racemase (rxn00193_c0), EC 5.1.1.3
   L-Glutamate <-> D-Glutamate  (cytosol)
   Genes: B841_RS10800
   KEGG R00260